One subsystem of AGORA 1.03 Bacillus cereus AH187 (F4810/72), a genome-scale metabolic model of Bacillus cereus AH187 (F4810/72): 3 reactions and 3 genes.

- Nicotinamide adenine dinucleotide + Prephenate -> 3-(4-hydroxyphenyl)pyruvate + carbon dioxide + Nicotinamide adenine dinucleotide - reduced in the cytosol. prephenate dehydrogenase (EC 1.3.1.12), encoded by 6666666.58844.peg.3181.
- 2-Oxoglutarate + L-tyrosine <-> 3-(4-hydroxyphenyl)pyruvate + L-glutamate(1-) in the cytosol. Tyrosine Transaminase (EC 2.6.1.1, 2.6.1.5, 2.6.1.57), encoded by 405534.9.peg.1860 or 405534.9.peg.3189.
- Nicotinamide adenine dinucleotide phosphate + Prephenate -> 3-(4-hydroxyphenyl)pyruvate + carbon dioxide + Nicotinamide adenine dinucleotide phosphate - reduced in the cytosol. PrephenateNADP+ oxidoreductase(decarboxylating) (EC 1.3.1.13), encoded by 6666666.58844.peg.3181.

Subsystem: Tyrosine metabolism